Drug metabolism - other enzymes in Gardnerella vaginalis ATCC 14019
Subsystem of 525284.18 (emmamglass/bacterialvaginosis_interactions), a genome-scale metabolic model of Gardnerella vaginalis ATCC 14019. It holds 6 reactions and 5 genes.
The model file names no subsystems; reactions are grouped by the subsystem or pathway that their identifiers have in BiGG, VMH, KEGG or MetaCyc, so a group may be only a fragment of its pathway.
Identifiers like psyt:DSAG12_03462 are KEGG genes, often of other species, which seem to stand in for this genome's matching genes.

1. 5-fluorouridine:phosphate alpha-D-ribosyltransferase (rxn11757_c), EC 2.4.2.3
   5-FU + Ribose 1-phosphate → 5-Fluorouridine + Phosphate  (cytosol)
   Genes: psyt:DSAG12_03462

2. 6-Methylthiopurine 5'-Monophosphate Ribonucleotide:Diphosphate Phospho-D-Ribosyltransferase (rxn11766_c), EC 2.4.2.8
   6-Methylmercaptopurine + PRPP ⇌ 6-Methylthioinosine-5'-monophosphate + PPi + H+  (cytosol)
   Genes: gvg:HMPREF0421_20441

3. 6-Thioinosine 5'-Monophosphate:Diphosphate Phospho-D-Ribosyltransferase (rxn11765_c), EC 2.4.2.8
   Mercaptopurine + PRPP ⇌ 6-Thioinosine 5'-monophosphate + PPi + H+  (cytosol)
   Genes: gvg:HMPREF0421_20441

4. 6-thioinosine 5'-monophosphate:NAD+ oxidoreductase (rxn11768_c), EC 1.1.1.205
   6-Thioinosine 5'-monophosphate + H2O + NAD ⇌ 6-Thioxanthine 5'-monophosphate + NADH + H+  (cytosol)
   Genes: gvg:HMPREF0421_20803 or gvg:HMPREF0421_20943

5. 6-Thioxanthine 5'-Monophosphate:L-Glutamine Amido-Ligase (Amp-Forming) (rxn11772_c), EC 6.3.5.2
   H2O + ATP + L-Glutamine + 6-Thioxanthine 5'-monophosphate ⇌ 6-Thioguanosine monophosphate + PPi + AMP + L-Glutamate + 3 H+  (cytosol)
   Genes: gvg:HMPREF0421_20578

6. 6-Thioguanosine Monophosphate:Diphosphate Phospho-D-Ribosyltransferase (rxn11773_c), EC 2.4.2.8
   Thioguanine + PRPP ⇌ PPi + H+ + 6-Thioguanosine monophosphate  (cytosol)
   Genes: gvg:HMPREF0421_20441